Naphthalene degradation in Lactiplantibacillus plantarum
Subsystem of Lactobacillus plantarum strain FBR4 (Tjmoutinho/Lactobacillus), a genome-scale metabolic model of Lactiplantibacillus plantarum. It holds 7 reactions and 6 genes.
The model file names no subsystems; reactions are grouped by the subsystem or pathway that their identifiers have in BiGG, VMH, KEGG or MetaCyc, so a group may be only a fragment of its pathway.

1. rxn04723 (rxn04723_c), EC 1.2.1.-
   H2O + NAD + 3-Methylsalicylaldehyde <=> NADH + 2 H+ + 3-Methylsalicylate  (cytosol)
   Genes: 1590_._197_._peg_._2097

2. (2-naphthyl)methanol:NAD+ oxidoreductase (rxn04736_c), EC 1.1.1.1
   NAD + (2-Naphthyl)methanol <=> NADH + H+ + 2-Naphthaldehyde  (cytosol)
   Genes: 1590_._197_._peg_._1283 or 1590_._197_._peg_._1539 or 1590_._197_._peg_._18 or 1590_._197_._peg_._3303 or 1590_._197_._peg_._600

3. rxn04737 (rxn04737_c), EC 1.2.1.-
   H2O + NAD + 2-Naphthaldehyde <=> NADH + 2 H+ + 2-Naphthoic acid  (cytosol)
   Genes: 1590_._197_._peg_._2097

4. salicylaldehyde:NAD+ oxidoreductase (rxn02107_c), EC 1.2.1.-, 1.2.1.65
   H2O + NAD + Salicylaldehyde <=> NADH + 2 H+ + SALC  (cytosol)
   Genes: 1590_._197_._peg_._2097

5. 1-hydroxymethylnaphthalene:NAD+ oxidoreductase (rxn04726_c), EC 1.1.1.1
   NAD + 1-Naphthalenemethanol <=> NADH + H+ + 1-Naphthaldehyde  (cytosol)
   Genes: 1590_._197_._peg_._1283 or 1590_._197_._peg_._1539 or 1590_._197_._peg_._18 or 1590_._197_._peg_._3303 or 1590_._197_._peg_._600

6. rxn04727 (rxn04727_c), EC 1.2.1.-
   H2O + NAD + 1-Naphthaldehyde <=> NADH + 2 H+ + 1-Naphthoic acid  (cytosol)
   Genes: 1590_._197_._peg_._2097

7. rxn04744 (rxn04744_c), EC 1.2.1.-
   H2O + NAD + 4-Hydroxymethylsalicylaldehyde <=> NADH + 2 H+ + 4-Hydroxymethylsalicylate  (cytosol)
   Genes: 1590_._197_._peg_._2097